One subsystem of ModelinRefCondition_4r5au (SystemsBioinformatics/cbmpy), a genome-scale metabolic model of an organism or community that the file does not name: 3 reactions.
The model file names no subsystems; reactions are grouped by the subsystem or pathway that their identifiers have in BiGG, VMH, KEGG or MetaCyc, so a group may be only a fragment of its pathway.

- CO2 + H2O + Phosphoenolpyruvate → H+ + Phosphate + Oxaloacetate in the cytosol. phosphoenolpyruvate carboxylase (EC 4.1.1.31), no gene assigned.
- H2O + Diphosphate → H+ + 2 Phosphate in the cytosol. inorganic diphosphatase (EC 3.6.1.1), no gene assigned.
- NADP+ + L-Malate → CO2 + NADPH + Pyruvate in the cytosol. malic enzyme (NAD) (EC 1.1.1.38, 1.1.1.39), no gene assigned.

Subsystem: Anaplerotic Reactions